Prevotella_sp._TF2-5_[PrespTF25_FD]-draft (thh32/MiMiC2): octanoyl-[acyl-carrier protein] biosynthesis (mitochondria, yeast)
Organism: Prevotella sp.
30 reactions and 3 genes.

- NADP + R-3-hydroxypalmitoyl-acyl-carrierprotein- ⇌ H+ + NADPH + 3-oxohexadecanoyl-acp in the cytosol. (3R)-3-Hydroxypalmitoyl-[acyl-carrier-protein]:NADP+ oxidoreductase (EC 1.1.1.100), encoded by scaffold00006_197374_196649. KEGG R04543; MetaNetX MNXR94946.
- NADP + D-3-Hydroxyhexanoyl-[acp] ⇌ H+ + NADPH + 3-Oxohexanoyl-[acp] in the cytosol. (3R)-3-Hydroxyhexanoyl-[acyl-carrier-protein]:NADP+ oxidoreductase (EC 1.1.1.100), encoded by scaffold00006_197374_196649. KEGG R04953; MetaNetX MNXR94952.
- NADP + (R)-3-Hydroxybutanoyl-[acyl-carrier protein] ⇌ H+ + NADPH + Acetoacetyl-ACP in the cytosol. (3R)-3-Hydroxybutanoyl-[acyl-carrier protein]:NADP+ oxidoreductase (EC 1.1.1.100), encoded by scaffold00006_197374_196649. KEGG R04533; MetaNetX MNXR94951.
- NADP + D-3-Hydroxydodecanoyl-[acp] ⇌ H+ + NADPH + 3-oxododecanoyl-acp in the cytosol. (3R)-3-Hydroxydodecanoyl-[acyl-carrier-protein]:NADP+ oxidoreductase (EC 1.1.1.100), encoded by scaffold00006_197374_196649. KEGG R04964; MetaNetX MNXR94942.
- NADP + (R)-3-Hydroxyoctanoyl-[acyl-carrier protein] ⇌ H+ + NADPH + 3-oxooctanoyl-acp in the cytosol. (3R)-3-Hydroxyoctanoyl-[acyl-carrier-protein]:NADP+ oxidoreductase (EC 1.1.1.100), encoded by scaffold00006_197374_196649. KEGG R04536; MetaNetX MNXR94953.
- NADP + HMA ⇌ H+ + NADPH + 3-oxotetradecanoyl-acp in the cytosol. (3R)-3-Hydroxytetradecanoyl-[acyl-carrier-protein]:NADP+ oxidoreductase (EC 1.1.1.100), encoded by scaffold00006_197374_196649. KEGG R04566; MetaNetX MNXR94944.
- H+ + Octanoyl-ACP + Malonyl-acyl-carrierprotein- → CO2 + 3-oxodecanoyl-acp + ACP in the cytosol. Octanoyl-[acyl-carrier protein]:malonyl-[acyl-carrier-protein] C-acyltransferase (decarboxylating) (EC 2.3.1.179, 2.3.1.41), encoded by scaffold00003_2455_3417 or scaffold00005_161952_163208. KEGG R04960; MetaNetX MNXR109251.
- H+ + NADPH + 3-oxodecanoyl-acp → NADP + (R)-3-Hydroxydecanoyl-[acyl-carrier protein] in the cytosol. (3R)-3-Hydroxydecanoyl-[acyl-carrier-protein]:NADP+ oxidoreductase (EC 1.1.1.100), encoded by scaffold00006_197374_196649. KEGG R04534; MetaNetX MNXR94941.
- H+ + Malonyl-acyl-carrierprotein- + Myristoyl-ACP → CO2 + 3-oxohexadecanoyl-acp + ACP in the cytosol. Tetradecanoyl-[acyl-carrier protein]:malonyl-[acyl-carrier-protein] C-acyltransferase (decarboxylating) (EC 2.3.1.179, 2.3.1.41), encoded by scaffold00003_2455_3417 or scaffold00005_161952_163208. KEGG R04968; MetaNetX MNXR109257.
- H+ + Malonyl-acyl-carrierprotein- + Dodecanoyl-ACP → CO2 + 3-oxotetradecanoyl-acp + ACP in the cytosol. dodecanoyl-[acyl-carrier-protein]:malonyl-[acyl-carrier-protein] C-acyltransferase (decarboxylating) (EC 2.3.1.179, 2.3.1.41), encoded by scaffold00003_2455_3417 or scaffold00005_161952_163208. KEGG R04726; MetaNetX MNXR109082.
- H+ + Malonyl-acyl-carrierprotein- + Butyryl-ACP → CO2 + 3-Oxohexanoyl-[acp] + ACP in the cytosol. butyryl-[acyl-carrier protein]:malonyl-[acyl-carrier-protein] C-acyltransferase (decarboxylating) (EC 2.3.1.179, 2.3.1.41), encoded by scaffold00003_2455_3417 or scaffold00005_161952_163208. KEGG R04952; MetaNetX MNXR109245.
- H+ + Malonyl-acyl-carrierprotein- + Decanoyl-ACP → CO2 + 3-oxododecanoyl-acp + ACP in the cytosol. Decanoyl-[acyl-carrier protein]:malonyl-[acyl-carrier-protein] C-acyltransferase (decarboxylating) (EC 2.3.1.179, 2.3.1.41), encoded by scaffold00003_2455_3417 or scaffold00005_161952_163208. KEGG R04963; MetaNetX MNXR109254.
- H+ + Malonyl-acyl-carrierprotein- + Hexanoyl-ACP → CO2 + 3-oxooctanoyl-acp + ACP in the cytosol. hexanoyl-[acyl-carrier protein]:malonyl-[acyl-carrier-protein] C-acyltransferase (decarboxylating) (EC 2.3.1.179, 2.3.1.41), encoded by scaffold00003_2455_3417 or scaffold00005_161952_163208. KEGG R04957; MetaNetX MNXR109248.
- H+ + Malonyl-acyl-carrierprotein- + cis-dec-3-enoyl-[acyl-carrier protein] → CO2 + ACP + 3-oxo-cis-dodec-5-enoyl-[acyl-carrier protein] in the cytosol. 3-oxoacyl-[acyl-carrier-protein] synthase (n-C12:1) (EC 2.3.1.179, 2.3.1.41), encoded by scaffold00005_161952_163208.
- H+ + NADPH + 3-oxo-cis-dodec-5-enoyl-[acyl-carrier protein] ⇌ NADP + (R)-3-hydroxy-cis-dodec-5-enoyl-[acyl-carrier protein] in the cytosol. 3-oxoacyl-[acyl-carrier-protein] reductase (n-C12:1) (EC 1.1.1.100), encoded by scaffold00006_197374_196649.
- H+ + Malonyl-acyl-carrierprotein- + cis-dodec-5-enoyl-[acyl-carrier protein] → CO2 + ACP + 3-oxo-cis-myristol-7-eoyl-[acyl-carrier protein] in the cytosol. 3-oxoacyl-[acyl-carrier-protein] synthase (n-C14:1) (EC 2.3.1.179, 2.3.1.41), encoded by scaffold00005_161952_163208.
- H+ + NADPH + 3-oxo-cis-myristol-7-eoyl-[acyl-carrier protein] ⇌ NADP + (R)-3-hydroxy-cis-myristol-7-eoyl-[acyl-carrier protein] in the cytosol. 3-oxoacyl-[acyl-carrier-protein] reductase (n-C14:1) (EC 1.1.1.100), encoded by scaffold00006_197374_196649.
- H+ + Malonyl-acyl-carrierprotein- + Tetradecenoyl-ACP → CO2 + ACP + 3-oxo-cis-palm-9-eoyl-[acyl-carrier protein] in the cytosol. 3-oxoacyl-[acyl-carrier-protein] synthase (n-C16:1) (EC 2.3.1.179, 2.3.1.41), encoded by scaffold00005_161952_163208.
- H+ + NADPH + 3-oxo-cis-palm-9-eoyl-[acyl-carrier protein] ⇌ NADP + (R)-3-hydroxy-cis-palm-9-eoyl-[acyl-carrier protein] in the cytosol. 3-oxoacyl-[acyl-carrier-protein] reductase (n-C16:1) (EC 1.1.1.100), encoded by scaffold00006_197374_196649.
- H+ + Malonyl-acyl-carrierprotein- + Palmitoyl-ACP → CO2 + ACP + 3-Oxooctadecanoyl-[acyl-carrier protein] in the cytosol. 3-oxoacyl-[acyl-carrier-protein] synthase (n-C18:0) (EC 2.3.1.179, 2.3.1.41), encoded by scaffold00005_161952_163208.
- H+ + NADPH + 3-Oxooctadecanoyl-[acyl-carrier protein] ⇌ NADP + R-3-Hydroxyoctadecanoyl-acyl-carrierprotein- in the cytosol. 3-oxoacyl-[acyl-carrier-protein] reductase (n-C18:0) (EC 1.1.1.100), encoded by scaffold00006_197374_196649.
- H+ + Malonyl-acyl-carrierprotein- + Hexadecenoyl-ACP → CO2 + ACP + 3-oxo-cis-vacc-11-enoyl-[acyl-carrier protein] in the cytosol. 3-oxoacyl-[acyl-carrier-protein] synthase (n-C18:1) (EC 2.3.1.179, 2.3.1.41), encoded by scaffold00005_161952_163208.
- H+ + NADPH + 3-oxo-cis-vacc-11-enoyl-[acyl-carrier protein] ⇌ NADP + (R)-3-hydroxy-cis-vacc-11-enoyl-[acyl-carrier protein] in the cytosol. 3-oxoacyl-[acyl-carrier-protein] reductase (n-C18:1) (EC 1.1.1.100), encoded by scaffold00006_197374_196649.
- 12 H+ + 8 NADPH + 4 Malonyl-acyl-carrierprotein- + Iso-C6:0 ACP → 4 CO2 + 4 H2O + 8 NADP + 4 ACP + Iso-C14:0 ACP in the cytosol. b-ketoacyl synthetase (Iso-C14:0) (EC 2.3.1.179, 2.3.1.41), encoded by scaffold00005_161952_163208.
- 12 H+ + 8 NADPH + 4 Malonyl-acyl-carrierprotein- + Iso-C7:0 ACP → 4 CO2 + 4 H2O + 8 NADP + 4 ACP + iso-C15:0 ACP in the cytosol. b-ketoacyl synthetase (Iso-C15:0) (EC 2.3.1.179, 2.3.1.41), encoded by scaffold00005_161952_163208.
- 15 H+ + 10 NADPH + 5 Malonyl-acyl-carrierprotein- + Fatty Acid (n-C5:0 ACP) → 5 CO2 + 5 H2O + 10 NADP + 5 ACP + pentadecanoyl-ACP (n-C15:0ACP) in the cytosol. b-ketoacyl synthetase (C15:0) (EC 2.3.1.179, 2.3.1.41), encoded by scaffold00005_161952_163208.
- 15 H+ + 10 NADPH + 5 Malonyl-acyl-carrierprotein- + Iso-C6:0 ACP → 5 CO2 + 5 H2O + 10 NADP + 5 ACP + Iso-C16:0 ACP in the cytosol. b-ketoacyl synthetase (Iso-C16:0) (EC 2.3.1.179, 2.3.1.41), encoded by scaffold00005_161952_163208.
- 18 H+ + 12 NADPH + 6 Malonyl-acyl-carrierprotein- + Fatty Acid (n-C5:0 ACP) → 6 CO2 + 6 H2O + 12 NADP + 6 ACP + heptadecanoyl-ACP (n-C17:0ACP) in the cytosol. b-ketoacyl synthetase (C17:0) (EC 2.3.1.179, 2.3.1.41), encoded by scaffold00005_161952_163208.
- H+ + Malonyl-acyl-carrierprotein- → CO2 + Acetyl-ACP in the cytosol. MALONYL-ACPDECARBOX-RXN (EC 2.3.1.179, 2.3.1.41), encoded by scaffold00005_161952_163208.
- H+ + Malonyl-acyl-carrierprotein- + Acetyl-ACP → CO2 + Acetoacetyl-ACP + ACP in the cytosol. Acyl-[acyl-carrier-protein]:malonyl-[acyl-carrier-protein] C-acyltransferase (decarboxylating) (EC 2.3.1.179, 2.3.1.41), encoded by scaffold00003_2455_3417 or scaffold00005_161952_163208. KEGG R04355; MetaNetX MNXR100912.

Genes: scaffold00006_197374_196649, scaffold00003_2455_3417, scaffold00005_161952_163208